Pathway: Dioxin degradation - Methylophilus sp. DW102
KEGG pathway medz00621
Organism: Methylophilus sp. DW102 (Prokaryotes > Bacteria > Betaproteobacteria > Methylophilus)
Genes are placed on KEGG's reference pathway by orthology. The organism may not use every step.
Only part of this genome's gene assignments is listed here.
Class: Metabolism > Xenobiotics biodegradation and metabolism

Dioxins and dioxin-like compounds, including PCDDs, PCDFs and PCBs, are persistent organic pollutants (POPs) that are resistant to environmental degradation. However, POPs can be degraded by certain microorganisms with acquisition of a novel set of enzymes, such as biphenyl degradation by Paraburkholderia xenovorans LB400 involving four novel enzymes encoded in operon-like structures. DDT, another POP, and carbazol are also known to be degraded in similar pathways.

Reactions
  2-Hydroxymuconate <=> gamma-Oxalocrotonate (R03966, EC 5.3.2.6). Catalysed by 4-oxalocrotonate tautomerase: MTDW_11370.
